A KEGG organism pathway
Organism: Bacillus velezensis UCMB5033 (Prokaryotes > Bacteria > Bacilli > Bacillus)
The steps and any description are KEGG's general ones. This genome's genes are matched to them by orthology.

## Reaction sequence 1
1) D-Galacturonate <=> D-Tagaturonate (R01983, EC 5.3.1.12). Catalysed by glucuronate isomerase: uxaC (RBAU_1193).
2) D-Tagaturonate => D-Altronate. D-Altronate + NAD+ <=> D-Tagaturonate + NADH + H+ (R02555, EC 1.1.1.58). Catalysed by tagaturonate reductase: uxaB (RBAU_1196).
3) D-Altronate => 2-Dehydro-3-deoxy-D-gluconate. D-Altronate <=> 2-Dehydro-3-deoxy-D-gluconate + H2O (R01540, EC 4.2.1.7). Catalysed by altronate hydrolase: uxaA (RBAU_1197).
4) 2-Dehydro-3-deoxy-D-gluconate <=> 2-Dehydro-3-deoxy-6-phospho-D-gluconate. ATP + 2-Dehydro-3-deoxy-D-gluconate <=> ADP + 2-Dehydro-3-deoxy-6-phospho-D-gluconate (R01541, EC 2.7.1.45). Catalysed by 2-dehydro-3-deoxygluconokinase: RBAU_1772.
5) 2-Dehydro-3-deoxy-6-phospho-D-gluconate <=> Pyruvate + D-Glyceraldehyde 3-phosphate. 2-Dehydro-3-deoxy-6-phospho-D-gluconate <=> D-Glyceraldehyde 3-phosphate + Pyruvate (R05605, EC 4.1.2.14). Catalysed by 2-dehydro-3-deoxyphosphogluconate aldolase / (4S)-4-hydroxy-2-oxoglutarate aldolase: kdgA (RBAU_1774).

## Further reactions
  UDP-glucose <=> UDP-glucuronate. UDP-glucose + H2O + 2 NAD+ <=> UDP-glucuronate + 2 NADH + 2 H+ (R00286, EC 1.1.1.22). Catalysed by UDPglucose 6-dehydrogenase: tuaD (RBAU_3412), ywqF (RBAU_3477).
  Xylitol <=> D-Xylulose. Xylitol + NAD+ <=> D-Xylulose + NADH + H+ (R01896, EC 1.1.1.14). Catalysed by L-iditol 2-dehydrogenase: gutB (RBAU_0631).
  D-Xylulose <=> D-Xylulose 5-phosphate. ATP + D-Xylulose <=> ADP + D-Xylulose 5-phosphate (R01639, EC 2.7.1.17). Catalysed by xylulokinase: xylB (RBAU_1715).
  D-Glucose 1-phosphate => UDP-glucose. UTP + D-Glucose 1-phosphate <=> Diphosphate + UDP-glucose (R00289, EC 2.7.7.9). Catalysed by UTP--glucose-1-phosphate uridylyltransferase: yngB (RBAU_1806), gtaB (RBAU_3421).
  D-Glucuronate <=> D-Fructuronate (R01482, EC 5.3.1.12). Catalysed by glucuronate isomerase: uxaC.
  D-Mannonate <=> 2-Dehydro-3-deoxy-D-gluconate. D-Mannonate <=> 2-Dehydro-3-deoxy-D-gluconate + H2O (R05606, EC 4.2.1.8). Catalysed by mannonate dehydratase: uxuA (RBAU_1775).
  D-Xylose <=> D-Xylulose (R01432, EC 5.3.1.5). Catalysed by xylose isomerase: xylA (RBAU_1714).
  D-Xylulose <=> D-Lyxose (R01898, EC 5.3.1.15). Catalysed by D-lyxose ketol-isomerase: ydaE (RBAU_0416).
  Pectate => 4-(4-Deoxy-alpha-D-gluc-4-enuronosyl)-D-galacturonate. Pectate <=> 4-(4-Deoxy-alpha-D-gluc-4-enuronosyl)-D-galacturonate + Pectate (R02361, EC 4.2.2.2). Catalysed by pectate lyase: pel (RBAU_0744).
  D-Ribulose 5-phosphate <=> D-Xylulose 5-phosphate (R01529, EC 5.1.3.1). Catalysed by ribulose-phosphate 3-epimerase: rpe (RBAU_1538).
  D-Ribulose <=> D-Ribulose 5-phosphate. ATP + D-Ribulose <=> ADP + D-Ribulose 5-phosphate (R01526, EC 2.7.1.16). Catalysed by L-ribulokinase: araB (RBAU_2722).
  L-Arabinose <=> L-Ribulose (R01761, EC 5.3.1.4). Catalysed by L-arabinose isomerase: araA (RBAU_2723).
  L-Ribulose <=> L-Ribulose 5-phosphate. ATP + L-Ribulose <=> ADP + L-Ribulose 5-phosphate (R02439, EC 2.7.1.16). Catalysed by L-ribulokinase: araB.
  L-Ribulose 5-phosphate <=> D-Xylulose 5-phosphate (R05850, EC 5.1.3.4). Catalysed by L-ribulose-5-phosphate 4-epimerase: araD (RBAU_2721).

Name of this pathway: Pentose and glucuronate interconversions - Bacillus velezensis UCMB5033
KEGG pathway bama00040
Class: Metabolism > Carbohydrate metabolism

## Modules complete in this genome
  Galacturonate degradation, bacteria, galacturonate => pyruvate + glyceraldehyde-3P (M00631)
